A KEGG organism pathway
Organism: Carboxydichorda subterranea (Prokaryotes > Bacteria > other Bacillota > Carboxydichorda)
Derived from the reference map by orthology, which does not show that the pathway is active here.
Only part of this genome's gene assignments is listed here.

[Reactions]
- 2-Succinylbenzoyl-CoA <=> 1,4-Dihydroxy-2-naphthoyl-CoA. 2-Succinylbenzoyl-CoA <=> 1,4-Dihydroxy-2-naphthoyl-CoA + H2O (R07263, EC 4.1.3.36). Catalysed by naphthoate synthase: menB (U7230_00115).
- D-Fructose 6-phosphate <=> D-Mannose 6-phosphate. D-Mannose 6-phosphate <=> D-Fructose 6-phosphate (R00772, EC 5.3.1.8). Catalysed by glucose/mannose-6-phosphate isomerase: U7230_03135.
- dTDP-4-dehydro-beta-L-rhamnose <=> dTDP-L-rhamnose. dTDP-L-rhamnose + NADP+ <=> dTDP-4-dehydro-beta-L-rhamnose + NADPH + H+ (R02777, EC 1.1.1.133). Catalysed by dTDP-4-dehydrorhamnose reductase: rfbD (U7230_14470).
- Malonyl-CoA <=> Dodecanoyl-[acyl-carrier protein]. Malonyl-CoA + Acetyl-CoA <=> Dodecanoyl-[acyl-carrier protein] (R11671). Catalysed by 3-oxoacyl-[acyl-carrier protein] reductase: U7230_08525.
- D-Fructose 6-phosphate <=> D-Fructose 1,6-bisphosphate. ATP + D-Fructose 6-phosphate <=> ADP + D-Fructose 1,6-bisphosphate (R00756, EC 2.7.1.11). Catalysed by ATP-dependent phosphofructokinase / diphosphate-dependent phosphofructokinase: U7230_03305.
- D-Fructose 6-phosphate <=> D-Fructose 1,6-bisphosphate. Diphosphate + D-Fructose 6-phosphate <=> Orthophosphate + D-Fructose 1,6-bisphosphate (R00764, EC 2.7.1.90). Catalysed by ATP-dependent phosphofructokinase / diphosphate-dependent phosphofructokinase: U7230_03305.
- alpha-D-Glucose 6-phosphate <=> beta-D-Glucose 6-phosphate (R02739, EC 5.3.1.9). Catalysed by glucose/mannose-6-phosphate isomerase: U7230_03135.
- alpha-D-Glucose 6-phosphate <=> beta-D-Fructose 6-phosphate (R02740, EC 5.3.1.9). Catalysed by glucose/mannose-6-phosphate isomerase: U7230_03135.
- alpha-D-Glucose 6-phosphate <=> D-Fructose 6-phosphate (R13199, EC 5.3.1.9). Catalysed by glucose/mannose-6-phosphate isomerase: U7230_03135.
- D-Glucose 6-phosphate <=> D-Fructose 6-phosphate (R00771, EC 5.3.1.9). Catalysed by glucose/mannose-6-phosphate isomerase: U7230_03135.

The pathway described above: Biosynthesis of secondary metabolites - Carboxydichorda subterranea
KEGG pathway csub01110
Class: Pathway map
